Path2Models BMID000000141494: Histidine metabolism
Organism: Geobacillus thermodenitrificans (strain NG80-2)
20 reactions and 38 genes.
The model assigns no subsystems; reactions are grouped by the KEGG pathway of their KEGG reaction, so a group may be only a fragment of its pathway. Arrows are two-way because the pipeline did not curate directions.

reaction | equation | compartment | EC | gene rule | PMID
MNXR55662_i: 4-imidazolone-5-propanoate amidohydrolase | H(+) + H2O + 4-Imidazolone-5-propanoate <-> H(+) + N-formimidoyl-L-glutamate(1-) | intracellular | 3.5.2.7 | GTNG_1226 or MetaCyc_GIXT_1295_MONOMER | -
MNXR33152_i: N-Formimino-L-glutamate formiminohydrolase | H2O + N-formimidoyl-L-glutamate(1-) <-> formamide + L-glutamate | intracellular | 3.5.3.8 | GTNG_1223 or MetaCyc_GIXT_1292_MONOMER | -
MNXR31722_i: 5-Amino-2-oxopentanoate:2-oxoglutarate aminotransferase | 3-(imidazol-4-yl)-2-oxopropyl phosphate(2-) + L-glutamate <-> L-histidinol phosphate(1-) + 2-oxoglutarate | intracellular | 2.6.1.9 | GTNG_2132 or MetaCyc_GIXT_2211_MONOMER | -
MNXR14553_i: R00270 | H(+) + H2O + 4-oxoglutaramate <-> H(+) + NH4(+) + 2-oxoglutarate | intracellular | - | - | -
MNXR2963_i: L-histidine ammonia-lyase (urocanate-forming) | NH4(+) + trans-urocanate <-> L-histidine zwitterion | intracellular | 4.3.1.3 | GTNG_0362 or MetaCyc_GIXT_410_MONOMER | -
MNXR59227_i: L-histidinal:NAD+ oxidoreductase | H2O + L-histidinal + NAD(+) <-> 2 H(+) + NADH(2-) + L-histidine zwitterion | intracellular | 1.1.1.23 | GTNG_3025 or MetaCyc_GIXT_3121_MONOMER | -
MNXR790_i: S-adenosyl-L-methionine:L-histidine N-methyltransferase | H(+) + S-adenosyl-L-homocysteine + N(pros)-methyl-L-histidine <-> L-histidine zwitterion + S-adenosyl-L-methionine | intracellular | 2.1.1.- | GTNG_0318 or GTNG_0401 | -
MNXR3098_i: Imidazole acetaldehyde:NAD+ oxidoreductase | 2 H(+) + NADH(2-) + imidazole-4-acetate <-> imidazole-4-acetaldehyde + H2O + NAD(+) | intracellular | 1.2.1.3 | GTNG_0293 or GTNG_0349 or GTNG_1271 or GTNG_1865 or GTNG_3117 or MetaCyc_GIXT_3213_MONOMER | -
MNXR58251_i: L-Histidinol:NAD+ oxidoreductase | H(+) + NADH(2-) + L-histidinal <-> L-histidinol(1+) + NAD(+) | intracellular | 1.1.1.23 | GTNG_3025 or MetaCyc_GIXT_3121_MONOMER | -
MNXR2969_i: L-Histidinol-phosphate phosphohydrolase | L-histidinol(1+) + phosphate <-> L-histidinol phosphate(1-) + H2O | intracellular | 3.1.3.15 | GTNG_2185 or GTNG_2701 or MetaCyc_GIXT_2778_MONOMER | -
MNXR3522_i: N-Methylhistamine:oxygen oxidoreductase (deaminating) (copper-containing) | H2O + N(tele)-methylhistaminium + dioxygen <-> NH4(+) + hydrogen peroxide + 1-methylimidazole-4-acetaldehyde | intracellular | 1.4.3.4 | GTNG_0259 | -
MNXR31741_i: R04558 | H(+) + D-erythro-1-(imidazol-4-yl)glycerol 3-phosphate(2-) + 5-amino-1-(5-phospho-D-ribosyl)imidazole-4-carboxamide(2-) + L-glutamate <-> 5-[(5-phospho-1-deoxy-D-ribulos-1-ylimino)methylamino]-1-(5-phospho-D-ribosyl)imidazole-4-carboxamide + L-glutamine zwitterion | intracellular | 2.4.2.-, 4.1.3.- | GTNG_3021 or GTNG_3023 or MetaCyc_GIXT_3117_MONOMER or MetaCyc_GIXT_3119_MONOMER | -
MNXR4439_i: N-(5'-Phospho-D-ribosylformimino)-5-amino-1- (5''-phospho-D-ribosyl)-4-imidazolecarboxamide ketol-isomerase | 1-(5-phospho-D-ribosyl)-5-[(5-phospho-D-ribosylamino)methylideneamino]imidazole-4-carboxamide(4-) <-> 5-[(5-phospho-1-deoxy-D-ribulos-1-ylimino)methylamino]-1-(5-phospho-D-ribosyl)imidazole-4-carboxamide | intracellular | 5.3.1.16 | GTNG_3022 or MetaCyc_GIXT_3118_MONOMER | -
MNXR32839_i: 5-Formiminotetrahydrofolate:L-glutamate N-formiminotransferase | L-glutamate + 5-formimidoyltetrahydrofolate(2-) <-> N-formimidoyl-L-glutamate(1-) + (6S)-5,6,7,8-tetrahydrofolate | intracellular | 2.1.2.5, 4.3.1.4 | GTNG_1223 | -
MNXR56038_i: 4,5-Dihydro-4-oxo-5-imidazolepropanoate hydro-lyase | H(+) + 4-Imidazolone-5-propanoate <-> H(+) + H2O + trans-urocanate | intracellular | 4.2.1.49 | GTNG_1225 or MetaCyc_GIXT_1294_MONOMER | -
MNXR55088_i: 1-(5-phospho-D-ribosyl)-ATP:diphosphate phospho-alpha-D-ribosyl-transferase | ATP + 5-phosphoribosyl diphosphate <-> diphosphate(3-) + 1-(5-phospho-D-ribosyl)-ATP | intracellular | 2.4.2.17 | GTNG_3026 or GTNG_3027 or MetaCyc_GIXT_3123_MONOMER or MetaCyc_GIXT_3122_MONOMER | -
MNXR4426_i: Phosphoribosyl-ATP pyrophosphohydrolase | H(+) + diphosphate(3-) + 1-(5-phosphoribosyl)-5'-AMP <-> 1-(5-phospho-D-ribosyl)-ATP + H2O | intracellular | 3.6.1.31 | GTNG_3020 or MetaCyc_GIXT_3116_MONOMER | -
MNXR3090_i: D-erythro-1-(Imidazol-4-yl)glycerol 3-phosphate hydro-lyase | 3-(imidazol-4-yl)-2-oxopropyl phosphate(2-) + H2O <-> D-erythro-1-(imidazol-4-yl)glycerol 3-phosphate(2-) | intracellular | 4.2.1.19 | GTNG_3024 or MetaCyc_GIXT_3120_MONOMER | -
MNXR4424_i: 1-(5-phospho-D-ribosyl)-AMP 1,6-hydrolase | 1-(5-phospho-D-ribosyl)-5-[(5-phospho-D-ribosylamino)methylideneamino]imidazole-4-carboxamide(4-) <-> 1-(5-phosphoribosyl)-5'-AMP + H2O | intracellular | 3.5.4.19 | GTNG_3020 or MetaCyc_GIXT_3116_MONOMER | -
MNXR59621_i: R04282 | H(+) + H2O + 4-Imidazolone-5-propanoate <-> H(+) + formyl-isoglutamine | intracellular | - | - | -

Genes: GTNG_1223, MetaCyc_GIXT_1292_MONOMER, GTNG_1226, MetaCyc_GIXT_1295_MONOMER, GTNG_1225, MetaCyc_GIXT_1294_MONOMER, GTNG_0362, MetaCyc_GIXT_410_MONOMER, GTNG_0293, GTNG_0349, GTNG_1271, GTNG_1865, GTNG_3117, MetaCyc_GIXT_3213_MONOMER, GTNG_0259, GTNG_3026, GTNG_3027, MetaCyc_GIXT_3123_MONOMER, MetaCyc_GIXT_3122_MONOMER, GTNG_3025, MetaCyc_GIXT_3121_MONOMER, GTNG_2185, GTNG_2701, MetaCyc_GIXT_2778_MONOMER, GTNG_2132, MetaCyc_GIXT_2211_MONOMER, GTNG_3024, MetaCyc_GIXT_3120_MONOMER, GTNG_3022, MetaCyc_GIXT_3118_MONOMER, GTNG_3020, MetaCyc_GIXT_3116_MONOMER, GTNG_3021, GTNG_3023, MetaCyc_GIXT_3117_MONOMER, MetaCyc_GIXT_3119_MONOMER, GTNG_0318, GTNG_0401